Mycolic acid biosynthesis - Flavobacterium psychrophilum V4-24
KEGG pathway fpw00074
Organism: Flavobacterium psychrophilum V4-24 (Prokaryotes > Bacteria > Bacteroidota > Flavobacterium)
Derived from the reference map by orthology, which does not show that the pathway is active here.
Only part of this genome's gene assignments is listed here.
Class: Metabolism > Lipid metabolism

[Reactions]
  Malonyl-CoA + Acyl-carrier protein => Malonyl-[acyl-carrier protein]. Malonyl-CoA + Acyl-carrier protein <=> CoA + Malonyl-[acyl-carrier protein] (R01626, EC 2.3.1.39). Catalysed by [acyl-carrier-protein] S-malonyltransferase: IA04_01940.

[Other genes on the map]
  IA04_00190: fatty acid desaturase [K03921; EC 1.14.19.2, 1.14.19.11, 1.14.19.26]
  IA04_05405: fatty acid desaturase [K03921; EC 1.14.19.2, 1.14.19.11, 1.14.19.26]
